Pathway: Metabolic pathways - Podospora pseudocomata (part 10 of 10)
KEGG pathway ppsd01100
Organism: Podospora pseudocomata (Eukaryotes > Fungi > Ascomycetes > Sordariomycetes)
Derived from the reference map by orthology, which does not show that the pathway is active here.

## Further reactions
- 3'-AMP <=> Adenosine. 3'-AMP + H2O <=> Adenosine + Orthophosphate (R01562, EC 3.1.3.6). Catalysed by 5'/3'-nucleotidase: QC762_501170.
- 3'-UMP <=> Uridine. 3'-UMP + H2O <=> Uridine + Orthophosphate (R01877, EC 3.1.3.6). Catalysed by 5'/3'-nucleotidase: QC762_501170.
- Cyanate <=> Carbamate. Cyanate + H+ + HCO3- <=> CO2 + Carbamate (R03546, EC 4.2.1.104). Catalysed by cyanate lyase: cyn1 (87907028).
- Carbamate <=> Carbamoyl phosphate. ATP + Carbamate <=> ADP + Carbamoyl phosphate (R01395, EC 6.3.5.5). Catalysed by carbamoyl-phosphate synthase large subunit: CPA2_1; carbamoyl-phosphate synthase small subunit: CPA1; carbamoyl-phosphate synthase / aspartate carbamoyltransferase: URA2.
- D-Allose 6-phosphate <=> D-Allulose 6-phosphate (R09030, EC 5.3.1.6). Catalysed by ribose 5-phosphate isomerase B: QC762_601020.
- Linoleate <=> Phosphatidylcholine. Phosphatidylcholine + H2O <=> 1-Acyl-sn-glycero-3-phosphocholine + Linoleate (R07064, EC 3.1.1.4). Catalysed by TAG lipase / steryl ester hydrolase / phospholipase A2 / LPA acyltransferase: TGL5; cytosolic phospholipase A2: QC762_304760.
- Glutaminyl-tRNA <=> L-Glutamine. ATP + L-Glutamine + tRNA(Gln) <=> AMP + Diphosphate + Glutaminyl-tRNA (R03652, EC 6.1.1.18). Catalysed by glutaminyl-tRNA synthetase: GLN4 (87908343).
- 5,6-Dihydroxyindole <=> Indole-5,6-quinone. 2 5,6-Dihydroxyindole + Oxygen <=> 2 Indole-5,6-quinone + 2 H2O (R04884, EC 1.14.18.1). Catalysed by tyrosinase: QC762_0075280, QC762_105740, QC762_108060, QC762_115850, QC762_118030, QC762_121700, QC762_300460, QC762_300971, QC762_506690, QC762_507480, QC762_510090, QC762_510410, QC762_602370, QC762_603730, QC762_610120, QC762_610400.
- Aminoacetone <=> Methylglyoxal. Aminoacetone + H2O + Oxygen <=> Methylglyoxal + Ammonia + Hydrogen peroxide (R02529, EC 1.4.3.21, 1.4.3.4). Catalysed by monoamine oxidase: QC762_403920; primary-amine oxidase: AMO1, QC762_504820, QC762_507980, QC762_509740.
- Phylloquinone <=> Phylloquinol. Phylloquinone + NADH + H+ <=> Phylloquinol + NAD+ (R03816, EC 1.6.5.2). Catalysed by NAD(P)H dehydrogenase (quinone): PST2.
- Tryparedoxin <=> Tryparedoxin disulfide. 2'-Deoxyribonucleoside diphosphate + Tryparedoxin disulfide + H2O <=> Ribonucleoside diphosphate + Tryparedoxin (R08363, EC 1.17.4.1). Catalysed by ribonucleoside-diphosphate reductase subunit M1: RNR1; ribonucleoside-diphosphate reductase subunit M2: RNR2.
- Protein lysine <=> Protein N6-methyl-L-lysine. Protein lysine + S-Adenosyl-L-methionine <=> Protein N6-methyl-L-lysine + S-Adenosyl-L-homocysteine (R03875, EC 2.1.1.354, 2.1.1.355, 2.1.1.359, 2.1.1.360). Catalysed by [histone H3]-lysine4 N-trimethyltransferase ASH1L: QC762_120820 (87906425); [histone H3]-lysine9 N-trimethyltransferase SUV39H: QC762_600990 (87911701); [histone H3]-lysine4 N-trimethyltransferase SETD1: SET1 (87907417); [histone H3]-lysine79 N-trimethyltransferase: DOT1 (87913396); [histone H3]-lysine36 N-trimethyltransferase: SET2 (87913520).
- Protein N6-methyl-L-lysine <=> Protein N6,N6-dimethyl-L-lysine. S-Adenosyl-L-methionine + Protein N6-methyl-L-lysine <=> S-Adenosyl-L-homocysteine + Protein N6,N6-dimethyl-L-lysine (R04866, EC 2.1.1.354, 2.1.1.355, 2.1.1.359, 2.1.1.360, 2.1.1.362). Catalysed by [histone H3]-lysine4 N-trimethyltransferase ASH1L: QC762_120820; [histone H3]-lysine9 N-trimethyltransferase SUV39H: QC762_600990; [histone H3]-lysine4 N-trimethyltransferase SETD1: SET1; [histone H3]-lysine79 N-trimethyltransferase: DOT1; [histone H4]-N-methyl-L-lysine20 N-methyltransferase: set9 (87913140); [histone H3]-lysine36 N-trimethyltransferase: SET2.
- Protein N6,N6-dimethyl-L-lysine <=> Protein N6,N6,N6-trimethyl-L-lysine. S-Adenosyl-L-methionine + Protein N6,N6-dimethyl-L-lysine <=> S-Adenosyl-L-homocysteine + Protein N6,N6,N6-trimethyl-L-lysine (R04867, EC 2.1.1.354, 2.1.1.355, 2.1.1.359, 2.1.1.360). Catalysed by [histone H3]-lysine4 N-trimethyltransferase ASH1L: QC762_120820; [histone H3]-lysine9 N-trimethyltransferase SUV39H: QC762_600990; [histone H3]-lysine4 N-trimethyltransferase SETD1: SET1; [histone H3]-lysine79 N-trimethyltransferase: DOT1; [histone H3]-lysine36 N-trimethyltransferase: SET2.
- Glutaminyl-tRNA <=> L-Glutamyl-tRNA(Gln). Glutaminyl-tRNA + L-Glutamate + Orthophosphate + ADP <=> L-Glutamyl-tRNA(Gln) + L-Glutamine + ATP + H2O (R03905, EC 6.3.5.7). Catalysed by aspartyl-tRNA(Asn)/glutamyl-tRNA(Gln) amidotransferase subunit A: HER2 (87906058); aspartyl-tRNA(Asn)/glutamyl-tRNA(Gln) amidotransferase subunit B: QC762_509870 (87911306).
- 3'-CMP <=> Cytidine. 3'-CMP + H2O <=> Cytidine + Orthophosphate (R02370, EC 3.1.3.6). Catalysed by 5'/3'-nucleotidase: QC762_501170.
- 3-Hydroxyisovaleryl-CoA <=> 3-Methylcrotonyl-CoA. 3-Hydroxyisovaleryl-CoA <=> 3-Methylcrotonyl-CoA + H2O (R04137, EC 4.2.1.17). Catalysed by enoyl-CoA hydratase: QC762_600075, QC762_710210.
- Globoside <=> alpha-D-Galactosyl-(1->4)-beta-D-galactosyl-(1->4)-beta-D-glucosyl-(1<->1)-ceramide. alpha-D-Galactosyl-(1->4)-beta-D-galactosyl-(1->4)-beta-D-glucosyl-(1<->1)-ceramide + N-Acetyl-D-galactosamine <=> Globoside + H2O (R04184, EC 3.2.1.52). Catalysed by hexosaminidase: NAG1_1.
- alpha-D-Galactosyl-(1->4)-beta-D-galactosyl-(1->4)-beta-D-glucosyl-(1<->1)-ceramide <=> Lactosylceramide. alpha-D-Galactosyl-(1->4)-beta-D-galactosyl-(1->4)-beta-D-glucosyl-(1<->1)-ceramide + H2O <=> D-Galactose + Lactosylceramide (R03618, EC 3.2.1.22). Catalysed by alpha-galactosidase: QC762_506680, QC762_607390.
- (2S,3S)-3-Hydroxy-2-methylbutanoyl-CoA <=> 2-Methylbut-2-enoyl-CoA. (2S,3S)-3-Hydroxy-2-methylbutanoyl-CoA <=> 2-Methylbut-2-enoyl-CoA + H2O (R04204, EC 4.2.1.17). Catalysed by enoyl-CoA hydratase: QC762_600075, QC762_710210.
- 2-Methylbut-2-enoyl-CoA <=> (S)-2-Methylbutanoyl-CoA. (S)-2-Methylbutanoyl-CoA + Acceptor <=> 2-Methylbut-2-enoyl-CoA + Reduced acceptor (R03172, EC 1.3.8.5, 1.3.8.7). Catalysed by acyl-CoA dehydrogenase: QC762_116230, QC762_210530; short-chain 2-methylacyl-CoA dehydrogenase: QC762_608420.
- 2-Aminoethylphosphonate <=> CMP-2-aminoethylphosphonate. CTP + 2-Aminoethylphosphonate <=> Diphosphate + CMP-2-aminoethylphosphonate (R04247, EC 2.7.7.14). Catalysed by ethanolamine-phosphate cytidylyltransferase: MUQ1.
- CMP-2-aminoethylphosphonate <=> Diacylglyceryl-2-aminoethylphosphonate. CMP-2-aminoethylphosphonate + 1,2-Diacyl-sn-glycerol <=> CMP + Diacylglyceryl-2-aminoethylphosphonate (R04920, EC 2.7.8.1). Catalysed by ethanolaminephosphotransferase: QC762_102100, EPT1.
- O-1-Alk-1-enyl-2-acyl-sn-glycero-3-phosphoethanolamine <=> 1-Alkenyl-2-acylglycerol. O-1-Alk-1-enyl-2-acyl-sn-glycero-3-phosphoethanolamine + CMP <=> 1-Alkenyl-2-acylglycerol + CDP-ethanolamine (R07384, EC 2.7.8.1). Catalysed by ethanolaminephosphotransferase: QC762_102100, EPT1.
- O-1-Alk-1-enyl-2-acyl-sn-glycero-3-phosphoethanolamine <=> 2-Acyl-1-(1-alkenyl)-sn-glycero-3-phosphate. O-1-Alk-1-enyl-2-acyl-sn-glycero-3-phosphoethanolamine + H2O <=> 2-Acyl-1-(1-alkenyl)-sn-glycero-3-phosphate + Ethanolamine (R07385, EC 3.1.4.4). Catalysed by phospholipase D1/2: QC762_122750, QC762_301360, SPO14.
- N-Acetyl-D-galactosaminyl-(N-acetylneuraminyl)-D-galactosyl-D-glucosylceramide <=> GM3. N-Acetyl-D-galactosaminyl-(N-acetylneuraminyl)-D-galactosyl-D-glucosylceramide + H2O <=> GM3 + N-Acetyl-D-galactosamine (R04586, EC 3.2.1.52). Catalysed by hexosaminidase: NAG1_1.
- 5-Hydroxyindoleacetaldehyde <=> 5-Hydroxyindoleacetate. 5-Hydroxyindoleacetaldehyde + NAD+ + H2O <=> 5-Hydroxyindoleacetate + H+ + NADH (R04903, EC 1.2.1.3). Catalysed by aldehyde dehydrogenase (NAD+): ALD2, QC762_404550, ALD5.
- 5-Hydroxykynurenamine <=> 4,6-Dihydroxyquinoline. 5-Hydroxykynurenamine + H2O + Oxygen <=> 4,6-Dihydroxyquinoline + Ammonia + Hydrogen peroxide + H2O (R04908, EC 1.4.3.4). Catalysed by monoamine oxidase: QC762_403920.
- Se-Methyl-L-selenocysteine <=> Methaneselenol. Se-Methyl-L-selenocysteine + H2O <=> Pyruvate + Ammonia + Methaneselenol (R09366, EC 4.4.1.1). Catalysed by cystathionine gamma-lyase: CYS3_1.
- L-Selenocysteine <=> L-Selenocystathionine. O-Phosphorylhomoserine + L-Selenocysteine <=> L-Selenocystathionine + Orthophosphate (R04944, EC 2.5.1.48). Catalysed by cystathionine gamma-synthase: QC762_106770, STR2.
- L-Selenocystathionine <=> Selenohomocysteine. L-Selenocystathionine + H2O <=> Selenohomocysteine + Ammonia + Pyruvate (R04941, EC 4.4.1.13). Catalysed by cysteine-S-conjugate beta-lyase: STR3.
- Selenohomocysteine <=> L-Selenomethionine. Selenohomocysteine + 5-Methyltetrahydropteroyltri-L-glutamate <=> L-Selenomethionine + Tetrahydropteroyltri-L-glutamate (R09365, EC 2.1.1.14). Catalysed by 5-methyltetrahydropteroyltriglutamate--homocysteine methyltransferase: MET6.
- L-Selenomethionine <=> Methaneselenol. L-Selenomethionine + H2O <=> Methaneselenol + Ammonia + 2-Oxobutanoate (R04770, EC 4.4.1.1). Catalysed by cystathionine gamma-lyase: CYS3_1.
- L-Selenomethionine <=> Selenomethionyl-tRNA(Met). ATP + L-Selenomethionine + tRNA(Met) <=> AMP + Diphosphate + Selenomethionyl-tRNA(Met) (R04773, EC 6.1.1.10). Catalysed by methionyl-tRNA synthetase: QC762_104020 (87904704), MSM1 (87907393), QC762_706540 (87913405).
- L-Selenocysteine <=> L-Selenocystathionine. O-Succinyl-L-homoserine + L-Selenocysteine <=> L-Selenocystathionine + Succinate (R04946, EC 2.5.1.48). Catalysed by cystathionine gamma-synthase: QC762_106770, STR2.
- GA2 <=> Lactosylceramide. GA2 + H2O <=> Lactosylceramide + N-Acetyl-D-galactosamine (R03492, EC 3.2.1.52). Catalysed by hexosaminidase: NAG1_1.
- Guanosine 3'-phosphate <=> Guanosine. Guanosine 3'-phosphate + H2O <=> Guanosine + Orthophosphate (R02148, EC 3.1.3.6). Catalysed by 5'/3'-nucleotidase: QC762_501170.
- trans-3-Chloroacrylic acid <=> trans-3-Chloroallyl aldehyde. trans-3-Chloroallyl aldehyde + H2O <=> trans-3-Chloroacrylic acid + 2 H+ (R05237, EC 1.2.1.3). Catalysed by aldehyde dehydrogenase (NAD+): ALD2, QC762_404550, ALD5.
- trans-3-Chloroallyl aldehyde <=> trans-3-Chloro-2-propene-1-ol. trans-3-Chloro-2-propene-1-ol + NAD+ <=> trans-3-Chloroallyl aldehyde + NADH + H+ (R05233, EC 1.1.1.1). Catalysed by S-(hydroxymethyl)glutathione dehydrogenase / alcohol dehydrogenase: FDH1_1; alcohol dehydrogenase, propanol-preferring: ADH1_1, ADH1_2.
- cis-3-Chloroacrylic acid <=> cis-3-Chloroallyl aldehyde. cis-3-Chloroallyl aldehyde + H2O <=> cis-3-Chloroacrylic acid + 2 H+ (R05238, EC 1.2.1.3). Catalysed by aldehyde dehydrogenase (NAD+): ALD2, QC762_404550, ALD5.
- cis-3-Chloroallyl aldehyde <=> cis-3-Chloro-2-propene-1-ol. cis-3-Chloro-2-propene-1-ol + NAD+ <=> cis-3-Chloroallyl aldehyde + NADH + H+ (R05234, EC 1.1.1.1). Catalysed by S-(hydroxymethyl)glutathione dehydrogenase / alcohol dehydrogenase: FDH1_1; alcohol dehydrogenase, propanol-preferring: ADH1_1, ADH1_2.
- Chloroacetic acid <=> Chloroacetaldehyde. Chloroacetaldehyde + NAD+ + H2O <=> Chloroacetic acid + NADH + H+ (R05286, EC 1.2.1.3). Catalysed by aldehyde dehydrogenase (NAD+): ALD2, QC762_404550, ALD5.
- Chloroacetic acid <=> Glycolate. Chloroacetic acid + H2O <=> Glycolate + Hydrochloric acid (R05287, EC 3.8.1.2). Catalysed by 2-haloacid dehalogenase: QC762_201020 (87906900), QC762_508640 (87911185).
- 1-Phosphatidyl-1D-myo-inositol 3,5-bisphosphate <=> 1-Phosphatidyl-1D-myo-inositol 3-phosphate. ATP + 1-Phosphatidyl-1D-myo-inositol 3-phosphate <=> ADP + 1-Phosphatidyl-1D-myo-inositol 3,5-bisphosphate (R05802, EC 2.7.1.150). Catalysed by 1-phosphatidylinositol-3-phosphate 5-kinase: MDM12_1 (87904567).
- L-Allothreonine <=> Glycine. L-Allothreonine <=> Glycine + Acetaldehyde (R06171, EC 4.1.2.48). Catalysed by threonine aldolase: QC762_102060.
- D-Sorbitol <=> L-Sorbose. D-Sorbitol + NADP+ <=> L-Sorbose + NADPH + H+ (R07346, EC 1.1.1.289). Catalysed by sorbose reductase: SOU1, LXR1 (87911362).
- 1-(1-Alkenyl)-sn-glycero-3-phosphoethanolamine <=> O-1-Alk-1-enyl-2-acyl-sn-glycero-3-phosphoethanolamine. O-1-Alk-1-enyl-2-acyl-sn-glycero-3-phosphoethanolamine + H2O <=> 1-(1-Alkenyl)-sn-glycero-3-phosphoethanolamine + Carboxylate (R07379, EC 3.1.1.4). Catalysed by TAG lipase / steryl ester hydrolase / phospholipase A2 / LPA acyltransferase: TGL5; cytosolic phospholipase A2: QC762_304760.
- (R)-Lipoate <=> Lipoyl-AMP. ATP + (R)-Lipoate <=> Diphosphate + Lipoyl-AMP (R07770, EC 6.3.1.20). Catalysed by lipoate---protein ligase: QC762_309780.
- Phosphatidylinositol-3,4,5-trisphosphate <=> 1-Phosphatidyl-1D-myo-inositol 3,4-bisphosphate. Phosphatidylinositol-3,4,5-trisphosphate + H2O <=> 1-Phosphatidyl-1D-myo-inositol 3,4-bisphosphate + Orthophosphate (R09827, EC 3.1.3.36). Catalysed by inositol polyphosphate 5-phosphatase INPP5B/F: QC762_204830; synaptojanin: syj1.
- Linamarin <=> Acetone cyanohydrin. Linamarin + H2O <=> Acetone cyanohydrin + beta-D-Glucose (R10040, EC 3.2.1.21). Catalysed by beta-glucosidase: QC762_710520; beta-glucosidase: CEL3A, QC762_108840, QC762_209330, QC762_210270, QC762_403750, BGL4_1, QC762_610960, BGL4_2.
- Nitroalkane <=> Nitrite. Nitroalkane + H2O + Oxygen <=> Aldehyde + Nitrite + Hydrogen peroxide (R10388, EC 1.7.3.1). Catalysed by nitroalkane oxidase: QC762_506340 (87910964).
- Nitroalkane <=> Nitrite. Nitroalkane + H2O + Oxygen <=> Ketone + Nitrite + Hydrogen peroxide (R10389, EC 1.7.3.1). Catalysed by nitroalkane oxidase: QC762_506340.
- L-Rhamnose <=> L-Rhamnono-1,4-lactone. L-Rhamnose + NADP+ <=> L-Rhamnono-1,4-lactone + NADPH + H+ (R10788, EC 1.1.1.377, 1.1.1.378). Catalysed by L-rhamnose 1-dehydrogenase: QC762_400940.
- Very-long-chain (3R)-3-hydroxyacyl-CoA <=> Very-long-chain 3-oxoacyl-CoA. Very-long-chain (3R)-3-hydroxyacyl-CoA + NADP+ <=> Very-long-chain 3-oxoacyl-CoA + NADPH + H+ (R10826, EC 1.1.1.330). Catalysed by 17beta-estradiol 17-dehydrogenase / very-long-chain 3-oxoacyl-CoA reductase: QC762_606580.
- Very-long-chain (3R)-3-hydroxyacyl-CoA <=> Very-long-chain trans-2,3-dehydroacyl-CoA. Very-long-chain (3R)-3-hydroxyacyl-CoA <=> Very-long-chain trans-2,3-dehydroacyl-CoA + H2O (R10827, EC 4.2.1.134). Catalysed by very-long-chain (3R)-3-hydroxyacyl-CoA dehydratase: QC762_707470 (87913496).
- L-Allothreonine <=> L-2-Amino-3-oxobutanoic acid. L-Allothreonine + NADP+ <=> L-2-Amino-3-oxobutanoic acid + NADPH + H+ (R10851, EC 1.1.1.381). Catalysed by 3-hydroxy acid dehydrogenase / malonic semialdehyde reductase: QC762_602210.
- 1-Phosphatidyl-1D-myo-inositol 3,5-bisphosphate <=> 1-Phosphatidyl-1D-myo-inositol 5-phosphate. 1-Phosphatidyl-1D-myo-inositol 3,5-bisphosphate + H2O <=> 1-Phosphatidyl-1D-myo-inositol 5-phosphate + Orthophosphate (R10928, EC 3.1.3.95). Catalysed by myotubularin-related protein 6/7/8: YMR1 (87913422).
- (S)-2-Aminobutanoate <=> 2-Oxobutanoate. (S)-2-Aminobutanoate + 2-Oxoglutarate <=> 2-Oxobutanoate + L-Glutamate (R10991, EC 2.6.1.42). Catalysed by branched-chain amino acid aminotransferase: QC762_105690, QC762_209970, BAT2.
- (S)-2-Aminobutanoate <=> gamma-L-Glutamyl-L-2-aminobutyrate. ATP + L-Glutamate + (S)-2-Aminobutanoate <=> ADP + Orthophosphate + gamma-L-Glutamyl-L-2-aminobutyrate (R10993, EC 6.3.2.2). Catalysed by glutamate---cysteine ligase catalytic subunit: GSH1; glutamate---cysteine ligase regulatory subunit: QC762_200350.
- gamma-L-Glutamyl-L-2-aminobutyrate <=> Ophthalmate. ATP + gamma-L-Glutamyl-L-2-aminobutyrate + Glycine <=> ADP + Orthophosphate + Ophthalmate (R10994, EC 6.3.2.3). Catalysed by glutathione synthase: GSH2.
- L-Rhamnose <=> L-Rhamnono-1,4-lactone. L-Rhamnose + NAD+ <=> L-Rhamnono-1,4-lactone + NADH + H+ (R10995, EC 1.1.1.378). Catalysed by L-rhamnose 1-dehydrogenase: QC762_400940.
- (R)-Lipoate <=> Enzyme N6-(lipoyl)lysine. ATP + (R)-Lipoate + [Lipoyl-carrier protein]-L-lysine <=> Protein N6-(lipoyl)lysine + AMP + Diphosphate (R11143, EC 6.3.1.20). Catalysed by lipoate---protein ligase: QC762_309780.
- 1-Phosphatidyl-1D-myo-inositol 3,5-bisphosphate <=> 1-Phosphatidyl-1D-myo-inositol 3-phosphate. 1-Phosphatidyl-1D-myo-inositol 3,5-bisphosphate + H2O <=> 1-Phosphatidyl-1D-myo-inositol 3-phosphate + Orthophosphate (R12124, EC 3.1.3.-). Catalysed by phosphatidylinositol 3,5-bisphosphate 5-phosphatase: FIG4 (87911885).
- Polyprenol <=> Dolichol. Dolichol + NADP+ <=> Polyprenol + NADPH + H+ (R12299, EC 1.3.1.94). Catalysed by 3-oxo-5-alpha-steroid 4-dehydrogenase 3 / polyprenol reductase: DFG10.
- Dolichal <=> ditrans,polycis-Polyprenal. Dolichal + NADP+ <=> ditrans,polycis-Polyprenal + NADPH + H+ (R13444, EC 1.3.1.94). Catalysed by 3-oxo-5-alpha-steroid 4-dehydrogenase 3 / polyprenol reductase: DFG10.
- (R)-Lipoate <=> Lipoylprotein. ATP + (R)-Lipoate + Glycine cleavage system H <=> Lipoylprotein + AMP + Diphosphate (R12433, EC 6.3.1.20). Catalysed by lipoate---protein ligase: QC762_309780.
- Dihydrolipoate <=> Dihydrolipoyl-AMP. ATP + Dihydrolipoate <=> Dihydrolipoyl-AMP + Diphosphate (R12434). Catalysed by lipoate---protein ligase: QC762_309780.
- C22972 <=> C22966 + Hexadecanoic acid. C22972 + H2O <=> C22966 + Hexadecanoic acid (R12687, EC 3.-.-.-). Catalysed by GPI inositol-deacylase: BST1.
- C22966 <=> C22967. C22966 + H2O <=> C22967 + Unsaturated fatty acid (R13395, EC 3.1.1.-). Catalysed by post-GPI attachment to proteins factor 3: QC762_108190.
- Daidzin <=> Daidzein. Daidzin + H2O <=> Daidzein + beta-D-Glucose (R13051, EC 3.2.1.21). Catalysed by beta-glucosidase: CEL3A, QC762_108840, QC762_209330, QC762_210270, QC762_403750, BGL4_1, QC762_610960, BGL4_2.
- beta-D-Fructose 2,6-bisphosphate <=> D-Fructose 6-phosphate. ATP + D-Fructose 6-phosphate <=> ADP + beta-D-Fructose 2,6-bisphosphate (R13202, EC 2.7.1.105). Catalysed by 6-phosphofructo-2-kinase: PFK26 (87908860).
- (GlcN)1 (Man)4 (EtN)1 (P)1 (protein)1 (Cer)1 (Ino-P)1 <=> (GlcN)1 (Man)5 (EtN)1 (P)1 (protein)1 (Cer)1 (Ino-P)1. GDP-D-mannose + G13356 <=> GDP + G13357 (R13393, EC 2.4.1.-). Catalysed by alpha1,3-mannosyltransferase: QC762_600140 (87911615).
- Acyl-[acyl-carrier protein] + Malonyl-[acyl-carrier protein] <=> 3-Oxoacyl-[acyl-carrier protein] + CO2 + Acyl-carrier protein (R02768, EC 2.3.1.179). Catalysed by 3-oxoacyl-[acyl-carrier-protein] synthase II: CEM1.

## Other genes on the map
- RIP1 (87911627): Cytochrome b-c1 complex subunit Rieske, mitochondrial [K00411; EC 7.1.1.8]
- CYT1 (87905582): cytochrome c1 [K00413]
- QCR2 (87912075): ubiquinol-cytochrome c reductase core subunit 1 [K00415]
- QCR6_1 (87903371): Cytochrome b-c1 complex subunit 6, mitochondrial [K00416]
- QCR7 (87908100): Cytochrome b-c1 complex subunit 7, mitochondrial [K00417]
- QCR8 (87908079): Cytochrome b-c1 complex subunit 8, mitochondrial [K00418]
- QCR9 (87904511): Cytochrome b-c1 complex subunit 9, mitochondrial [K00419]
- OLE1_1 (87908622): stearoyl-CoA 9-desaturase [K00507; EC 1.14.19.1]
- OLE1_2 (87909042): stearoyl-CoA 9-desaturase [K00507; EC 1.14.19.1]
- PMA1 (87908881): plasma membrane H+-ATPase [K01535; EC 7.1.2.1]
- TIM11 (87904670): F1F0 ATP synthase subunit e, mitochondrial [K01549]
- atp6 (87904268): F-type H+-transporting ATPase subunit a [K02126]
- ATP4 (87906102): atp4 subunit [K02127]
- ATP9 (87911235): ATPase complex subunit 9 [K02128]
- atp9 (87912771): ATP synthetase subunit 9 [K02128]
- ATP1 (87905162): Alpha subunit of the F1 sector of mitochondrial F1F0 ATP synthase [K02132]
- ATP2 (87912158): atp2, beta subunit of the F1 sector of mitochondrial F1F0 ATP synthase [K02133; EC 7.1.2.2]
- ATP16 (87912984): delta subunit of the central stalk of mitochondrial F1F0 ATP synthase, atp16 [K02134]
- QC762_604720 (87912074): hypothetical protein [K02135]
- ATP3 (87905275): atp3 gamma subunit of the F1 sector of mitochondrial F1F0 ATP synthase [K02136]
- ATP5 (87909010): ATP synthase F0 subcomplex subunit OSCP atp5 [K02137]
- ATP7 (87905762): ATP synthase d subunit [K02138]
- ATP17 (87906742): ATP synthase f chain, mitochondrial precursor [K02139]
- ATP20 (87904541): ATP synthase subunit G atp20 [K02140]
- ATP14 (87905237): ATP synthase F0 subcomplex subunit H atp14 [K02141]
- ATP18 (87912667): atp18 subunit J of the mitochondrial F1F0 ATP synthase [K02142]
- QC762_600760 (87911674): hypothetical protein [K02143]
- VMA13 (87905678): H(+)-transporting V1 sector ATPase subunit H [K02144]
- VMA1 (87907418): H(+)-transporting V1 sector ATPase subunit [K02145; EC 7.1.2.2]
- VMA6 (87912095): H(+)-transporting V0 sector ATPase subunit d [K02146]
- VMA2 (87908956): Vacuolar ATP synthase subunit [K02147]
- VMA5 (87905605): Vacuolar ATP synthase subunit [K02148]
- VMA8 (87911819): H(+)-transporting V1 sector ATPase subunit [K02149]
- VMA4 (87906267): V-ATPase V1 sector subunit E [K02150]
- VMA7 (87908587): H(+)-transporting V1 sector ATPase subunit F [K02151]
- QC762_401680 (87909531): hypothetical protein [K02152]
- VMA9 (87911958): H(+)-transporting V0 sector ATPase subunit e [K02153]
- VPH1 (87912020): H(+)-transporting V0 sector ATPase subunit a [K02154]
- VMA11 (87906053): v-type proton ATPase 16 kDa proteolipid subunit 2 [K02155]
- CUP5 (87907093): vacuolar ATPase V0 domain subunit c [K02155]
- QC762_708320 (87913583): hypothetical protein [K02155]
- cox1 (87904228): cytochrome c oxidase subunit 1 [K02256; EC 7.1.1.9]
- COX11 (87908884): Cytochrome c oxidase assembly protein cox11, mitochondrial [K02258]
- COX17 (87905183): Cytochrome c oxidase copper chaperone [K02260]
- cox3 (87904259): cytochrome c oxidase subunit 3 [K02262]
- cox5 (87912146): Cytochrome c oxidase subunit 5B, mitochondrial [K02263]
- COX6 (87907958): Cytochrome c oxidase subunit 6 [K02264]
- COX4 (87912828): Cytochrome c oxidase subunit 4 [K02265]
- EAT5 (87906401): Cytochrome c oxidase subunit 13, mitochondrial [K02266]
- COX12 (87909099): Cytochrome c oxidase subunit 6B [K02267]
- COX9 (87909436): Cytochrome c oxidase subunit 7A [K02269]
- COX15_1 (87908813): Cytochrome c oxidase assembly protein cox15 [K02272]
- NAG1_2 (87910231): Glucosamine-6-phosphate isomerase (Glucosamine-6-phosphate deaminase) (GNPDA) (GlcN6P deaminase) [K02564; EC 3.5.99.6]
- QC762_119840 (87906327): uncharacterized protein [K03372; EC 2.3.1.-]
- vma16 (87911789): V-type proton ATPase subunit c'' [K03661]
- QC762_124200 (87906746): uncharacterized protein [K03885; EC 1.6.5.9]
- NDE1_2 (87913298): NADH:ubiquinone oxidoreductase [K03885; EC 1.6.5.9]
- NdufS4 (87906743): ndufs4 NADH dehydrogenase Fe-S protein subunit [K03937]
- QC762_208690 (87907684): uncharacterized protein [K03938]
- QC762_706660 (87913417): hypothetical protein [K03939]
- QC762_114540 (87905778): uncharacterized protein [K03946]
- QC762_304100 (87908612): hypothetical protein [K03949]
- NdufA6 (87913568): ndufa6 NADH-ubiquinone oxidoreductase subunit [K03950]
- NdufA8 (87906551): ndufa8, NADH-ubiquinone oxidoreductase complex I 19kd subunit [K03952]
- EFM5_1 (87910930): Protein-lysine N-methyltransferase efm5 [K03953]
- ACP2 (87911078): mitochondrial acyl carrier protein [K03955]
- QC762_707670 (87913516): hypothetical protein [K03959]
- QC762_213790 (87908171): uncharacterized protein [K03963]
- QC762_509940 (87911312): hypothetical protein [K03964]
- QC762_505380 (87910869): hypothetical protein [K03965]
- GAA1 (87910928): Glycosyl phosphatidyl inositol protein transamidase complex subunit [K05289]
- GPI8 (87912520): glycosylphosphatidylinositol anchor biosynthesis [K05290]
- GPI17 (87910805): GPI transamidase component [K05291]
- GPI16 (87909835): Subunit of the glycosylphosphatidylinositol transamidase complex-like protein [K05292]
- QC762_101630 (87904454): uncharacterized protein [K05293]
- MNN9 (87905251): Golgi mannosyltransferase complex subunit [K05529; EC 2.4.1.232]
- MNN10 (87905547): alpha-1,6-mannosyltransferase [K05531; EC 2.4.1.-]
- MNN11 (87908994): putative alpha-1,6-mannosyltransferase mnn11 [K05532; EC 2.4.1.-]
- ANP1 (87911809): Mannan polymerase II complex anp1 subunit [K05533; EC 2.4.1.-]
- CYC1 (87909059): iso-1-cytochrome c [K08738]
- FAH12 (87910766): Oleate hydroxylase fah12 [K10256; EC 1.14.19.6, 1.14.19.22]
- QC762_506560 (87910988): hypothetical protein [K11353]
- FBP26 (87909345): Fructose-2,6-bisphosphatase [K19029; EC 2.7.1.105, 3.1.3.46]
- QC762_210590 (87907865): uncharacterized protein [K19030; EC 2.7.1.105, 3.1.3.46]
- TPS3 (87904865): Trehalose-6-P synthase/phosphatase complex subunit [K22337]
- QC762_701450 (87912914): hypothetical protein [K22993; EC 1.14.19.6, 1.14.19.-]
- GUP1 (87905455): glycerol transporter [K25162]
- CWH43 (87910555): Protein cwh43 [K27881]

## Modules complete in this genome
- Valine/isoleucine biosynthesis, pyruvate => valine / 2-oxobutanoate => isoleucine (M00019)
- Serine biosynthesis, glycerate-3P => serine (M00020)
- Shikimate pathway, phosphoenolpyruvate + erythrose-4P => chorismate (M00022)
- Tryptophan biosynthesis, chorismate => tryptophan (M00023)
- Phenylalanine biosynthesis, chorismate => phenylpyruvate => phenylalanine (M00024)
- Tyrosine biosynthesis, chorismate => HPP => tyrosine (M00025)
- GABA (gamma-Aminobutyrate) shunt (M00027)
- C10-C20 isoprenoid biosynthesis, non-plant eukaryotes (M00367)
- Histidine biosynthesis, PRPP => histidine (M00026)
- Ornithine biosynthesis, glutamate => ornithine (M00028)
- Lysine biosynthesis, AAA pathway, 2-oxoglutarate => 2-aminoadipate => lysine (M00030)
- Methionine degradation (M00035)
- Ubiquinone biosynthesis, eukaryotes, 4-hydroxybenzoate + polyprenyl-PP => ubiquinone (M00128)
- De novo purine biosynthesis, PRPP + glutamine => IMP (M00048)
- Adenine ribonucleotide biosynthesis, IMP => ADP,ATP (M00049)
- Guanine ribonucleotide biosynthesis, IMP => GDP,GTP (M00050)
- Pyrimidine ribonucleotide biosynthesis, UMP => UDP/UTP,CDP/CTP (M00052)
- Polyamine biosynthesis, arginine => ornithine => putrescine (M00134)
- Deoxyribonucleotide biosynthesis, ADP/GDP/CDP/UDP => dATP/dGTP/dCTP/dUTP (M00053)
- Methionine salvage pathway (M00034)
- Leucine degradation, leucine => acetoacetate + acetyl-CoA (M00036)
- beta-Oxidation, acyl-CoA synthesis (M00086)
- C1-unit interconversion, eukaryotes (M00141)
- Cysteine biosynthesis, homocysteine + serine => cysteine (M00338)
- NADH dehydrogenase (ubiquinone) Fe-S protein/flavoprotein complex, mitochondria (M00143)
- Succinate dehydrogenase (ubiquinone) (M00148)
- Citrate cycle, first carbon oxidation, oxaloacetate => 2-oxoglutarate (M00010)
- Citrate cycle, second carbon oxidation, 2-oxoglutarate => oxaloacetate (M00011)
- Glyoxylate cycle (M00012)
- Glycolysis, core module involving three-carbon compounds (M00002)
- Gluconeogenesis, oxaloacetate => fructose-6P (M00003)
- Pentose phosphate pathway (Pentose phosphate cycle) (M00004)
- PRPP biosynthesis, ribose-5P => PRPP (M00005)
- Lysine biosynthesis, 2-oxoglutarate => 2-oxoadipate (M00433)
- Pentose phosphate pathway, oxidative phase, glucose-6P => ribulose-5P (M00006)
- Glycolysis (Embden-Meyerhof pathway), glucose => pyruvate (M00001)
- Glutathione biosynthesis, glutamate => glutathione (M00118)
- Fatty acid elongation in endoplasmic reticulum (M00415)
- Pentose phosphate pathway, non-oxidative phase, fructose-6P => ribose-5P (M00007)
- Citrate cycle (TCA cycle, Krebs cycle) (M00009)
- Ergocalciferol biosynthesis, FPP => ergosterol/ergocalciferol (M00102)
- Proline biosynthesis, glutamate => proline (M00015)
- Methionine biosynthesis, aspartate => homoserine => methionine (M00017)
- Threonine biosynthesis, aspartate => homoserine => threonine (M00018)
- Biotin biosynthesis, pimeloyl-ACP/CoA => biotin (M00123)
- C5 isoprenoid biosynthesis, mevalonate pathway (M00095)
- Lycopene biosynthesis, geranylgeranyl-PP => lycopene (M00097)
- Acylglycerol degradation (M00098)
- Sphingosine biosynthesis (M00099)
- Sphingosine degradation (M00100)
- Assimilatory sulfate reduction, sulfate => H2S (M00176)
- Cytochrome bc1 complex respiratory unit (M00151)
- Glycine cleavage system (M00621)
- Galactose degradation, Leloir pathway, galactose => alpha-D-glucose-1P (M00632)
- Assimilatory nitrate reduction, nitrate => ammonia (M00531)
- UDP-Gal biosynthesis, Gal => UDP-Gal (M00554)
- N-glycosylation by oligosaccharyltransferase (M00072)
- N-glycan precursor trimming (M00073)
- Isoleucine biosynthesis, threonine => 2-oxobutanoate => isoleucine (M00570)
- Leucine biosynthesis, 2-oxoisovalerate => 2-oxoisocaproate (M00432)
- Fatty acid biosynthesis, initiation (M00082)
- Fatty acid biosynthesis, elongation (M00083)
- Pyruvate oxidation, pyruvate => acetyl-CoA (M00307)
- Triacylglycerol biosynthesis (M00089)
- Phosphatidylcholine (PC) biosynthesis, PE => PC (M00091)
- Phosphatidylethanolamine (PE) biosynthesis, ethanolamine => PE (M00092)
- Phosphatidylethanolamine (PE) biosynthesis, PA => PS => PE (M00093)
- Ceramide biosynthesis (M00094)
- Heme biosynthesis, animals and fungi, glycine => heme (M00868)
- Arginine biosynthesis, ornithine => arginine (M00844)
- Glycogen degradation, glycogen => glucose-6P (M00855)
- Lipoic acid biosynthesis, eukaryotes, octanoyl-ACP => dihydrolipoyl-H (M00882)
- UDP-GlcNAc biosynthesis, eukaryotes, Fru-6P => UDP-GlcNAc (M00892)
- Pyrimidine deoxyribonucleotide biosynthesis, UDP => dTTP (M00938)
- Pyridoxal phosphate biosynthesis, R5P + glyceraldehyde-3P + glutamine => pyridoxal-P (M00916)
- Ergothioneine biosynthesis, fungi, histidine => ergothioneine (M01061)
- UDP-Galf biosynthesis, UDP-Glc => UDP-Galf (M01004)
- GDP-Man biosynthesis, Man => GDP-Man (M01015)
- GDP-Man biosynthesis, Fru-6P => GDP-Man (M01000)
- Neurosporaxanthin biosynthesis, fungi, lycopene => neurosporaxanthin (M01042)

## Related pathways
- Glycolysis / Gluconeogenesis; Citrate cycle (TCA cycle); Pentose phosphate pathway; Pentose and glucuronate interconversions; Fructose and mannose metabolism; Galactose metabolism; Ascorbate and aldarate metabolism; Fatty acid biosynthesis; Fatty acid elongation; Fatty acid degradation; Steroid biosynthesis; Ubiquinone and other terpenoid-quinone biosynthesis; Oxidative phosphorylation; Arginine biosynthesis; Purine metabolism; Caffeine metabolism; Pyrimidine metabolism; Alanine, aspartate and glutamate metabolism; Aflatoxin biosynthesis; Glycine, serine and threonine metabolism; Monobactam biosynthesis; Cysteine and methionine metabolism; Valine, leucine and isoleucine degradation; Valine, leucine and isoleucine biosynthesis; Lysine biosynthesis; Lysine degradation; Arginine and proline metabolism; Carbapenem biosynthesis; Histidine metabolism; Tyrosine metabolism; Phenylalanine metabolism; Tryptophan metabolism; Phenylalanine, tyrosine and tryptophan biosynthesis; beta-Alanine metabolism; Taurine and hypotaurine metabolism; Phosphonate and phosphinate metabolism; Selenocompound metabolism; Cyanoamino acid metabolism; D-Amino acid metabolism; Glutathione metabolism; Starch and sucrose metabolism; N-Glycan biosynthesis; Other glycan degradation; Various types of N-glycan biosynthesis; Other types of O-glycan biosynthesis; Mannose type O-glycan biosynthesis; Amino sugar and nucleotide sugar metabolism; Glycosaminoglycan degradation; Biosynthesis of various nucleotide sugars; Glycerolipid metabolism; Inositol phosphate metabolism; Glycosylphosphatidylinositol (GPI)-anchor biosynthesis; Glycerophospholipid metabolism; Ether lipid metabolism; Arachidonic acid metabolism; Linoleic acid metabolism; alpha-Linolenic acid metabolism; Sphingolipid metabolism; Glycosphingolipid biosynthesis - globo and isoglobo series; Glycosphingolipid biosynthesis - ganglio series; Pyruvate metabolism; Glyoxylate and dicarboxylate metabolism; Propanoate metabolism; Butanoate metabolism; C5-Branched dibasic acid metabolism; One carbon pool by folate; Methane metabolism; Carbon fixation by Calvin cycle; Thiamine metabolism; Riboflavin metabolism; Vitamin B6 metabolism; Nicotinate and nicotinamide metabolism; Pantothenate and CoA biosynthesis; Biotin metabolism; Lipoic acid metabolism; Folate biosynthesis; Atrazine degradation; Porphyrin metabolism; Terpenoid backbone biosynthesis; Diterpenoid biosynthesis; Carotenoid biosynthesis; Sesquiterpenoid and triterpenoid biosynthesis; Nitrogen metabolism; Sulfur metabolism; Biosynthesis of various plant secondary metabolites; Biosynthesis of unsaturated fatty acids
